A KEGG organism pathway
Organism: Zingiber officinale (ginger) (Eukaryotes > Plants > Monocots > Ginger family)
The steps and any description are KEGG's general ones. This genome's genes are matched to them by orthology.

Reaction sequence 1:
(1) Sulfate => Adenylyl sulfate. ATP + Sulfate <=> Diphosphate + Adenylyl sulfate (R00529, EC 2.7.7.4). Catalysed by 3'-phosphoadenosine 5'-phosphosulfate synthase: 121982334, 121986218, 121992911, 121996908, 122042808, 122047324.
(2) Adenylyl sulfate => Sulfite. AMP + Sulfite + Glutathione disulfide <=> Adenylyl sulfate + 2 Glutathione (R05717, EC 1.8.4.9). Catalysed by adenylyl-sulfate reductase (glutathione): 121972637, 121978143, 122020514, 122024581, 122040663, 122045204, 122050702.
(3) Sulfite => Hydrogen sulfide. Hydrogen sulfide + 6 Oxidized ferredoxin + 3 H2O <=> Sulfite + 6 Reduced ferredoxin + 6 H+ (R00859, EC 1.8.7.1). Catalysed by sulfite reductase (ferredoxin): 121983805, 122027213, 122027230, 122029677, 122029683, 122031891, 122034475, 122036987.

Further reactions:
Adenylyl sulfate => 3'-Phosphoadenylyl sulfate. ATP + Adenylyl sulfate <=> ADP + 3'-Phosphoadenylyl sulfate (R00509, EC 2.7.1.25). Catalysed by adenylylsulfate kinase: 121984394, 122009015, 122014223, 122014622, 122038342; 3'-phosphoadenosine 5'-phosphosulfate synthase: 121982334, 121986218, 121992911, 121996908, 122042808, 122047324.
Hydrogen sulfide => L-Cysteine. O-Acetyl-L-serine + Hydrogen sulfide <=> L-Cysteine + Acetate (R00897, EC 2.5.1.47). Catalysed by cysteine synthase: 121981846, 121985694, 121988821, 122002360, 122006615, 122008220, 122008406, 122014505, 122027138, 122028604, 122032752, 122038750, 122051235, 122055848; L-3-cyanoalanine synthase/ cysteine synthase: 122041004, 122045512.

This pathway is Sulfur cycle - Zingiber officinale (ginger).
KEGG pathway zof01320
Class: Pathway map

Sulfur is one of the six most common chemical elements CHNOPS that constitute living organisms. This map shows a biogeochemical cycle of sulfur compounds and how different microorganisms are responsible for chemical transformations under different environments including atmospheric, hydrospheric and lithospheric environments. Details of chemical reactions and responsible enzymes are shown in map00920 for Sulfur metabolism. Here chemical transformations are represented by KEGG modules, including sulfur reduction from elemental sulfur to hydrogen sulfide by sulfur-reducing bacteria and archaea, sulfide oxidation from hydrogen sulfide to elemental sulfur by sulfur-oxidizing phototrophs, sulfur oxidataion from thiosulfate to sulfate by sulfur-oxidizing chemotrophs, dissimilatory sulfate reduction by sulfate-reducing bacteria and archaea, and assimilatory sulfate reduction by both prokaryotes and eukaryotes excluding animals.

Modules complete in this genome:
Cysteine biosynthesis, serine => cysteine (M00021)
Assimilatory sulfate reduction, plants, sulfate => H2S (M00987)
